# Cardiolipin Biosynthesis CL(a-13:0/a-15:0/i-20:0/a-21:0) (SMP0044221, PW045125)

Organism: Homo sapiens
Category: Disease

## Reactions
1. NADH + Dihydroxyacetone phosphate + Hydrogen Ion => NAD + Glycerol 3-phosphate; catalysed by Glycerol-3-phosphate dehydrogenase [NAD(+)], cytoplasmic (GPD1)
2. Anteisotridecanoyl-CoA + Glycerol 3-phosphate => Coenzyme A + LPA(a-13:0/0:0); catalysed by Glycerol-3-phosphate acyltransferase 1, mitochondrial (GPAM)
3. Anteisopentadecanoyl-CoA + LPA(a-13:0/0:0) => Coenzyme A + PA(a-13:0/a-15:0); catalysed by 1-acyl-sn-glycerol-3-phosphate acyltransferase epsilon (AGPAT5)
4. Cytidine triphosphate + PA(a-13:0/a-15:0) => CDP-DG(a-13:0/a-15:0) + Pyrophosphate; catalysed by Phosphatidate cytidylyltransferase 2 (CDS2); EC 2.7.7.41
5. CDP-DG(a-13:0/a-15:0) + Glycerol 3-phosphate => Cytidine monophosphate + PGP(a-13:0/a-15:0); catalysed by CDP-diacylglycerol--glycerol-3-phosphate 3-phosphatidyltransferase, mitochondrial (PGS1); EC 2.7.8.5
6. Water + PGP(a-13:0/a-15:0) => PG(a-13:0/a-15:0) + Phosphate; catalysed by Phosphatidylglycerophosphatase and protein-tyrosine phosphatase 1 (PTPMT1)
7. PG(a-13:0/a-15:0) + CDP-DG(i-20:0/a-21:0) => Cytidine monophosphate + CL(a-13:0/a-15:0/i-20:0/a-21:0); catalysed by Cardiolipin synthase (CRLS1)

## Linked pathways
Glycolysis via Dihydroxyacetone phosphate

## Proteins
Phosphatidate cytidylyltransferase 2 (CDS2, O95674); Cardiolipin synthase (CRLS1, Q9UJA2); CDP-diacylglycerol--glycerol-3-phosphate 3-phosphatidyltransferase, mitochondrial (PGS1, Q32NB8); Glycerol-3-phosphate acyltransferase 1, mitochondrial (GPAM, Q9HCL2); Glycerol-3-phosphate dehydrogenase [NAD(+)], cytoplasmic (GPD1, P21695); Phosphatidylglycerophosphatase and protein-tyrosine phosphatase 1 (PTPMT1, Q8WUK0); 1-acyl-sn-glycerol-3-phosphate acyltransferase epsilon (AGPAT5, Q9NUQ2)

## Metabolites
Anteisopentadecanoyl-CoA; Anteisotridecanoyl-CoA; CDP-DG(a-13:0/a-15:0); CDP-DG(i-20:0/a-21:0); CL(a-13:0/a-15:0/i-20:0/a-21:0); Coenzyme A; Cytidine monophosphate; Cytidine triphosphate; Dihydroxyacetone phosphate; Glycerol 3-phosphate; Hydrogen Ion; LPA(a-13:0/0:0); NAD; NADH; PA(a-13:0/a-15:0); PG(a-13:0/a-15:0); PGP(a-13:0/a-15:0); Phosphate; Pyrophosphate; Water

## Description
Cardiolipin (CL) is an important component of the inner mitochondrial membrane where it constitutes about 20% of the total lipid composition. It is essential for the optimal function of numerous enzymes that are involved in mitochondrial energy metabolism. (Wikipedia) Cardiolipin biosynthesis occurs mainly in the mitochondria, but there also exists an alternative synthesis route for CDP-diacylglycerol that takes place in the endoplasmic reticulum. This second route may supplement this pathway. All membrane-localized enzymes are coloured dark green in the image. First, dihydroxyacetone phosphate (or glycerone phosphate) from glycolysis is used by the cytosolic enzyme glycerol-3-phosphate dehydrogenase [NAD(+)] to synthesize sn-glycerol 3-phosphate. Second, the mitochondrial outer membrane enzyme glycerol-3-phosphate acyltransferase esterifies an acyl-group to the sn-1 position of sn-glycerol 3-phosphate to form 1-acyl-sn-glycerol 3-phosphate (lysophosphatidic acid or LPA). Third, the enzyme 1-acyl-sn-glycerol-3-phosphate acyltransferase converts LPA into phosphatidic acid (PA or 1,2-diacyl-sn-glycerol 3-phosphate) by esterifying an acyl-group to the sn-2 position of the glycerol backbone. PA is then transferred to the inner mitochondrial membrane to continue cardiolipin synthesis. Fourth, magnesium-dependent phosphatidate cytidylyltransferase catalyzes the conversion of PA into CDP-diacylglycerol. Fifth, CDP-diacylglycerol--glycerol-3-phosphate 3-phosphatidyltransferase synthesizes phosphatidylglycerophosphate (PGP). Sixth, phosphatidylglycerophosphatase and protein-tyrosine phosphatase dephosphorylates PGP to form phosphatidylglycerol (PG). Last, cardiolipin synthase catalyzes the synthesis of cardiolipin by transferring a phosphatidyl group from a second CDP-diacylglycerol to PG. It requires a divalent metal cation cofactor. Newly synthesized cardiolipins undergo remodeling, a process carried out by the enzyme tafazzin. A mutated tafazzin gene disrupts this post-synthetic remodeling and causes Barth syndrome (BTHS), an X-linked human disease (PMID: 16973164). BTHS patients seem to lack acyl specificity and consequently, many potential cardiolipin species can exist (PMID: 16226238).

## References
PMID 16678169, PMID 21173190, PMID 22409430, PMID 18238778, PMID 16460752, PMID 24549054, PMID 7772607, PMID 14702039, PMID 17974005